Carbon fixation in photosynthetic organisms in Gardnerella vaginalis
Subsystem of 2702.165 (emmamglass/bacterialvaginosis_interactions), a genome-scale metabolic model of Gardnerella vaginalis. It holds 3 reactions and 4 genes.
The model file names no subsystems; reactions are grouped by the subsystem or pathway that their identifiers have in BiGG, VMH, KEGG or MetaCyc, so a group may be only a fragment of its pathway.
The model names genes by KEGG entries, such as apv:Apar_0129. These are probably homologs, not this organism's own genes.

1. Transketolase, Putative, EC 2.2.1.1
   D-fructose-6-phosphate + Glyceraldehyde3-phosphate ⇌ D-Xylulose5-phosphate + D-Erythrose4-phosphate  (cytosol)
   Genes: apv:Apar_0129 or gva:HMPREF0424_0902

2. Sedoheptulose 1,7-Bisphosphate D-Glyceraldehyde-3-Phosphate-Lyase, EC 4.1.2.-, 4.1.2.13
   Glycerone-phosphate + D-Erythrose4-phosphate ⇌ Sedoheptulose 1,7-bisphosphate  (cytosol)
   Genes: gvg:HMPREF0421_20056

3. D-fructose-6-phosphate D-erythrose-4-phosphate-lyase (adding phosphate, acetyl-phosphate-forming), EC 4.1.2.22
   6-O-phosphonato-beta-D-fructofuranose + Phosphate → H2O + Acetylphosphate + D-Erythrose4-phosphate  (cytosol)
   Genes: gvg:HMPREF0421_20576

Genes: gvg:HMPREF0421_20056, apv:Apar_0129, gva:HMPREF0424_0902, gvg:HMPREF0421_20576